One subsystem of Ruminiclostridium_2 (cgj-tang/MAMBO_MCMC_run), a genome-scale metabolic model of an organism or community that the file does not name: 4 reactions and 6 genes.
The model file names no subsystems; reactions are grouped by the subsystem or pathway that their identifiers have in BiGG, VMH, KEGG or MetaCyc, so a group may be only a fragment of its pathway.

reaction | equation | compartment | EC | gene rule | PMID
membrane alanyl aminopeptidase | H2O + Cys-Gly <-> Glycine + L-Cysteine | cytosol_0 | 3.4.11.1, 3.4.11.2, 3.4.11.23 | (kb|g.1249.peg.1891) or (kb|g.1249.peg.1085) or ((kb|g.1249.peg.3553) or (kb|g.1249.peg.2707)) | -
gamma-L-Glutamyl-L-cysteine:glycine ligase (ADP-forming) | ATP + Glycine + gamma-Glutamylcysteine -> ADP + Phosphate + GSH + H+ | cytosol_0 | 6.3.2.3 | kb|g.1249.peg.394 | -
L-Glutamate:L-cysteine gamma-ligase (ADP-forming) | ATP + L-Glutamate + L-Cysteine -> ADP + Phosphate + H+ + gamma-Glutamylcysteine | cytosol_0 | 6.3.2.2 | kb|g.1249.peg.580 | -
glutathione hydralase (periplasmic) | L-Glutamate + Cys-Gly -> H2O + GSH | cytosol_0 | 2.3.2.2, 3.4.19.13 | unknown gene | -

Genes: kb|g.1249.peg.1891, kb|g.1249.peg.1085, kb|g.1249.peg.3553, kb|g.1249.peg.2707, kb|g.1249.peg.580, kb|g.1249.peg.394

Subsystem: Glutathione metabolism